Nitrogen metabolism in an organism or community that the file does not name
Subsystem of bin_48 (msysbio/microbetag), a genome-scale metabolic model of an organism or community that the file does not name. It holds 6 reactions and 6 genes.
The model file names no subsystems; reactions are grouped by the subsystem or pathway that their identifiers have in BiGG, VMH, KEGG or MetaCyc, so a group may be only a fragment of its pathway.

reaction | equation | compartment | EC | gene rule | PMID
rxn05890_c0: nitric-oxide:oxidized azurin oxidoreductase | NO + Oxidized azurin + H2O ⇌ Reduced azurin + 2 H+ + Nitrite | cytosol | 1.7.2.1 | bin_48.peg.2657 | -
rxn00568_c0: ammonium-hydroxide:NADP+ oxidoreductase | 3 NADH + 5 H+ + Nitrite → 2 H2O + 3 NAD + NH3 | cytosol | 1.6.6.-, 1.7.1.15, 1.7.1.4 | bin_48.peg.2721 and (bin_48.peg.2718 or bin_48.peg.2720) and bin_48.peg.2719 | -
rxn00569_c0: Nitrite reductase (NAD(P)H) | 3 NADPH + 5 H+ + Nitrite → 2 H2O + 3 NADP + NH3 | cytosol | 1.7.1.4 | bin_48.peg.2719 or bin_48.peg.2718 or bin_48.peg.2720 | -
rxn00567_c0: nitric-oxide:ferricytochrome-c oxidoreductase | H2O + Cytochrome c3+ + NO ⇌ 2 H+ + Nitrite + Cytochrome c2+ | cytosol | 1.7.2.1 | bin_48.peg.2657 | -
rxn00102_c0: carbonate hydro-lyase (carbon-dioxide-forming) | H+ + H2CO3 ⇌ H2O + CO2 | cytosol | 4.2.1.1 | bin_48.peg.542 | -
rxn05064_c0: carbamate hydro-lyase | Carbamate + 2 H+ → CO2 + NH3 | cytosol | 3.5.1.110, 4.2.1.104 | - | -

Genes: bin_48.peg.2721, bin_48.peg.2718, bin_48.peg.2720, bin_48.peg.2719, bin_48.peg.2657, bin_48.peg.542